AGORA2 Staphylococcus aureus M0171: Glutamate metabolism
Organism: Staphylococcus aureus M0171
7 reactions and 8 genes.

1. 1-pyrroline-5-carboxylate dehydrogenase, EC 1.5.1.12
   1-Pyrroline-5-carboxylate + 2 H2O + NAD+ -> L-glutamate + H+ + NADH  (cytosol)
   Genes: B953_RS06220

2. Glutamine Synthetase, EC 6.3.1.2
   ATP + L-glutamate + Ammonium -> ADP + L-glutamine + H+ + phosphate  (cytosol)
   Genes: 1224920.3.1830_18.peg

3. L-Glutamate:NADP+ oxidoreductase (transaminating), EC 1.4.1.13
   2 L-glutamate + NADP+ <-> 2-Oxoglutarate + L-glutamine + H+ + NADPH  (cytosol)
   Genes: B953_RS09110 and B953_RS09105

4. D-alanine transaminase, EC 2.6.1.21
   2-Oxoglutarate + D-alanine <-> D-Glutamate + Pyruvate  (cytosol)
   Genes: B953_RS15745

5. glutamate racemase, EC 5.1.1.3
   D-Glutamate <-> L-glutamate  (cytosol)
   Genes: 1224920.3.1666.peg

6. glutamate synthase (NADH2), EC 1.4.1.13
   2-Oxoglutarate + L-glutamine + H+ + NADH -> 2 L-glutamate + NAD+  (cytosol)
   Genes: 1224920.3.1001_1.peg or 1224920.3.1002_2.peg

7. 1-pyrroline-5-carboxylate dehydrogenase, EC 1.5.1.12
   L-Glutamate 5-semialdehyde + H2O + NAD+ -> L-glutamate + 2 H+ + NADH  (cytosol)
   Genes: B953_RS06220

Genes: B953_RS15745, 1224920.3.1830_18.peg, B953_RS09110, B953_RS09105, 1224920.3.1666.peg, 1224920.3.1001_1.peg, 1224920.3.1002_2.peg, B953_RS06220